1309.182 (emmamglass/ProbioticsAndWomensHealth), a genome-scale metabolic model of Streptococcus mutans: subsystems with one or two reactions
The model file names no subsystems; reactions are grouped by the subsystem or pathway that their identifiers have in BiGG, VMH, KEGG or MetaCyc, so a group may be only a fragment of its pathway.
Identifiers like sga:GALLO_0397 are KEGG genes, often of other species, which seem to stand in for this genome's matching genes.

1. rxn07486, EC 2.7.1.69
   L-Ascorbate + Protein N-pros-phosphohistidine ⇌ L-Ascorbate 6-phosphate + Protein histidine  (cytosol)
   Genes: sga:GALLO_0397 or blh:BaLi_c05120 or smu:SMU_270 or smc:SmuNN2025_1461 or sga:GALLO_0398 or smu:SMU_271 or smu:SMU_272 or vpn:A21D_03954 or pih:UB51_09680 or smc:SmuNN2025_1460
2. L-ascorbate 6-phosphate lactonase, EC 3.1.1.-
   L-Ascorbate 6-phosphate + H2O ⇌ 3-keto-L-gulonate-6-phosphate  (cytosol)
   Genes: smu:SMU_290
Subsystem: Ascorbate and aldarate metabolism

1. 1-deoxy-1-imino-D-erythrose 4-phosphate synthase, EC 2.2.1.1
   ribose-5-phosphate + Aminofructose 6-phosphate ⇌ Iminoerythrose 4-phosphate + Sedoheptulose7-phosphate  (cytosol)
   Genes: apv:Apar_0129 or smut:SMUGS5_01165
Subsystem: Biosynthesis of ansamycins

1. Transketolase, Putative, EC 2.2.1.1
   D-fructose-6-phosphate + Glyceraldehyde3-phosphate ⇌ D-Erythrose4-phosphate + D-Xylulose5-phosphate  (cytosol)
   Genes: apv:Apar_0129 or smut:SMUGS5_01165
2. Sedoheptulose 1,7-Bisphosphate D-Glyceraldehyde-3-Phosphate-Lyase, EC 4.1.2.-, 4.1.2.13
   Glycerone-phosphate + D-Erythrose4-phosphate ⇌ Sedoheptulose 1,7-bisphosphate  (cytosol)
   Genes: smut:SMUGS5_02225 or smu:SMU_99
Subsystem: Carbon fixation in photosynthetic organisms

1. cis-3-Chloro-2-propene-1-ol:NAD+ oxidoreductase, EC 1.1.1.1
   cis-3-Chloro-2-propene-1-ol + NAD ⇌ cis-3-Chloroallyl aldehyde + NADH + H+  (cytosol)
   Genes: aff:H3L97_04685 or smc:SmuNN2025_0109 or smu:SMU_1867c or smc:SmuNN2025_0126 or gym:GYMC10_3212
Subsystem: Chloroalkane and chloroalkene degradation

1. Alcohol:Nad+ Oxidoreductase, EC 1.1.1.1
   (2-Naphthyl)methanol + NAD ⇌ 2-Naphthaldehyde + NADH + H+  (cytosol)
   Genes: aff:H3L97_04685 or smc:SmuNN2025_0109 or smu:SMU_1867c or smc:SmuNN2025_0126 or gym:GYMC10_3212
2. 1-Hydroxymethylnaphthalene:Nad+ Oxidoreductase, EC 1.1.1.1
   1-Naphthalenemethanol + NAD ⇌ 1-Naphthaldehyde + NADH + H+  (cytosol)
   Genes: aff:H3L97_04685 or smc:SmuNN2025_0109 or smu:SMU_1867c or smc:SmuNN2025_0126 or gym:GYMC10_3212
Subsystem: Naphthalene degradation

1. 3,4-Dihydroxyphenylglycolaldehyde Reductase, EC 1.1.1.1
   3,4-Dihydroxymandelaldehyde + NADH + H+ ⇌ 3,4-Dihydroxyphenylethyleneglycol + NAD  (cytosol)
   Genes: aff:H3L97_04685 or smc:SmuNN2025_0109 or smu:SMU_1867c or smc:SmuNN2025_0126 or gym:GYMC10_3212
Subsystem: Tyrosine metabolism

1. Retinol Dehydrogenase, EC 1.1.1.1, 1.1.1.105
   Retinol + NAD ⇌ Retinal + NADH + H+  (cytosol)
   Genes: aff:H3L97_04685 or smc:SmuNN2025_0109 or smu:SMU_1867c or gym:GYMC10_3212
Subsystem: Retinol metabolism

1. Pyruvate Dehydrogenase, EC 1.2.1.-, 1.2.1.M10, 1.2.4.1
   CoA + NAD + Pyruvate ⇌ Acetyl-CoA + NADH + CO2  (cytosol)
   Genes: smu:SMU_127 or smu:SMU_130 or ppd:Ppro_1027 or smut:SMUGS5_06340 or smu:SMU_1424 or smc:SmuNN2025_0116 or lmu:LBLM1_05095 or smc:SmuNN2025_0117
Subsystem: pyruvate fermentation to acetate and lactate I

1. acetyl-CoA:demethylphosphinothricin N-acetyltransferase, EC 2.3.1.-, 2.3.1.183
   Demethylphosphinothricin + Acetyl-CoA ⇌ N-Adpt + CoA + H+  (cytosol)
   Genes: sxi:SXIM_43020
Subsystem: Phosphonate and phosphinate metabolism

1. Acetate Kinase (Ec:2.7.2.1), EC 2.7.2.15
   ATP + Acetate ⇌ Acetylphosphate + ADP  (cytosol)
   Genes: achr:C2U31_11105 or smu:SMU_1978
2. Acetyl-Coa:Phosphate Acetyltransferase, EC 2.3.1.8
   Phosphate + Acetyl-CoA ⇌ CoA + Acetylphosphate  (cytosol)
   Genes: smc:SmuNN2025_0990
Subsystem: Taurine and hypotaurine metabolism

1. (S)-3-Hydroxybutanoyl-CoA:NADP+ oxidoreductase, EC 1.1.1.157, 1.1.1.36
   3-Hydroxybutanoyl-CoA + NADP ⇌ Acetoacetyl-CoA + NADPH + H+  (cytosol)
   Genes: lgy:T479_05830
Subsystem: acetyl-CoA fermentation to butanoate II

1. ATP:molybdopterin adenylyltransferase, EC 2.7.7.75
   Molybdopterin + ATP ⇌ 5'-O-{[({[(5aR,8R,9aR)-2-amino-4-oxo-6-sulfanyl-7-sulfido-3,5,5a,8,9a,10-hexahydro-4H-pyrano[3,2-g]pteridin-8-yl]methoxy}phosphinato)oxy]phosphinato}adenosine + PPi  (cytosol)
   Genes: rpne:NCTC8284_03738
2. Adenylyl-Molybdopterin:Molybdate Molybdate Transferase (Amp-Forming), EC 2.10.1.1
   Molybdate + H+ + 5'-O-{[({[(5aR,8R,9aR)-2-amino-4-oxo-6-sulfanyl-7-sulfido-3,5,5a,8,9a,10-hexahydro-4H-pyrano[3,2-g]pteridin-8-yl]methoxy}phosphinato)oxy]phosphinato}adenosine ⇌ Mo-molybdopterin + H2O + AMP  (cytosol)
   Genes: aai:AARI_04680 or iva:Isova_2221
Subsystem: molybdenum cofactor biosynthesis

1. R07385, EC 3.1.4.4
   Plasmenylethanolamine + H2O ⇌ Aminoethanol + 2-Acyl-1-(1-alkenyl)-sn-glycero-3-phosphate + H+  (cytosol)
   Genes: amk:AMBLS11_15450
Subsystem: Ether lipid metabolism

1. rxn03704, EC 1.13.11.2
   3-Vinylcatechol + O2 → 2-Hydroxy-6-oxoocta-2,4,7-trienoate + H+  (cytosol)
   Genes: ecas:ECBG_01523
2. Acrylamidase, EC 3.5.1.4
   Acrylamide + H2O → Acrylate + NH3  (cytosol)
   Genes: smut:SMUGS5_05405 or lagg:B0E33_10030 or vei:Veis_0353 or fbt:D770_25305
Subsystem: Styrene degradation

1. rxn03706, EC 1.13.11.2
   4-Chlorocatechol + O2 → 5-Chloro-2-hydroxymuconic semialdehyde + H+  (cytosol)
   Genes: ecas:ECBG_01523
2. Chloroacetic acid halidohydrolase, EC 3.8.1.2, 3.8.1.3
   Chloroacetic acid + H2O ⇌ H+ + Cl- + Glycolate  (cytosol)
   Genes: lbt:AYR52_02475 or pib:BBD41_13345
Subsystem: Chlorocyclohexane and chlorobenzene degradation

1. Propanoyl-Coa:Nadp+ 2-Oxidoreductase, Nucleus, EC 1.3.1.-, 1.3.1.84
   Propionyl-CoA + NADP ⇌ Acrylyl-CoA + NADPH + H+  (cytosol)
   Genes: sur:STAUR_8160
Subsystem: Carbon fixation pathways in prokaryotes

1. 2-Oxoglutarate dehydrogenase complex, EC 1.2.1.M9, 1.2.4.2, 1.8.1.4
   NAD + CoA + 2-Oxoglutarate ⇌ NADH + CO2 + Succinyl-CoA  (cytosol)
   Genes: smu:SMU_130 or smu:SMU_1424
Subsystem: superpathway of cytosolic glycolysis (plants), pyruvate dehydrogenase and TCA cycle

1. N-cyclohexylformamide hydro-lyase, EC 4.2.1.103
   N-Cyclohexylformamide + H+ ⇌ Cyclohexyl isocyanide + H2O  (cytosol)
   Genes: lwl:FHG68_16175
2. epsilon-Caprolactone lactonohydrolase, EC 3.1.1.-, 3.1.1.17
   2-Oxepanone + H2O → 6-Hydroxyhexanoate + H+  (cytosol)
   Genes: lmoi:VV02_16325
Subsystem: Caprolactam degradation

1. S-Adenosyl-L-Methionine:Dtdp-3-Amino-3,4,6-Trideoxy-Alpha-D-Glucopyranose 3-N,N-Dimethyltransferase, EC 2.1.1.234
   dTDP-3-amino-3,4,6-trideoxy-alpha-D-glucose + 2 S-Adenosyl-L-methionine → dTDP-alpha-D-desosamine + 2 S-Adenosyl-homocysteine + 2 H+  (cytosol)
   Genes: sen:SACE_0718
Subsystem: Polyketide sugar unit biosynthesis

1. Hydroxymethylglutaryl Coa Synthase, Mitochondrial, EC 2.3.3.10, 4.1.3.5
   H2O + Acetyl-CoA + Acetoacetyl-CoA → CoA + H+ + HMG-CoA  (cytosol)
   Genes: smu:SMU_943c
Subsystem: Synthesis and degradation of ketone bodies

1. S-Adenosyl-L-Methionine:Caffeoyl-Coa 3-O-Methyltransferase, EC 2.1.1.104
   5-Hydroxyferuloyl-CoA + S-Adenosyl-L-methionine ⇌ Sinapoyl-CoA + S-Adenosyl-homocysteine + H+  (cytosol)
   Genes: fnu:FN0314
2. Beta-D-Glucosyl-2-Coumarinate Glucohydrolase, EC 3.2.1.21
   beta-D-Glucosyl-2-coumarinate + H2O ⇌ 2-Coumarinate + beta-D-Glucose  (cytosol)
   Genes: noa:BKM31_32915
Subsystem: Phenylpropanoid biosynthesis

1. O3-Acetyl-L-serine acetate-lyase (adding hydrogen sulfide), EC 2.5.1.47
   O-Acetyl-L-serine + Selenide ⇌ Selenocysteine + Acetate  (cytosol)
   Genes: smu:SMU_496
Subsystem: superpathway of seleno-compound metabolism

1. 3-Hydroxypropionyl-CoA hydro-lyase, EC 4.2.1.116, 4.2.1.17
   3-Hydroxypropanoyl-CoA ⇌ H2O + Acrylyl-CoA  (cytosol)
   Genes: dex:HWD60_13890
2. Propanoyl-Coa:(Acceptor) 2,3-Oxidoreductase, EC 1.3.99.3
   FADH2 + Acrylyl-CoA → FAD + Propionyl-CoA  (cytosol)
   Genes: bmed:GYM46_11365
Subsystem: beta-Alanine metabolism

1. Atech2, EC 4.2.1.119, 4.2.1.17, 4.2.1.55
   3-Hydroxybutanoyl-CoA ⇌ H2O + Crotonyl-CoA  (cytosol)
   Genes: dex:HWD60_13890
Subsystem: unsaturated, even numbered fatty acid beta-oxidation

1. N-Acetyl-D-galactosaminyl-(N-acetylneuraminyl)-D-galactosyl-D- glucosylceramide N-acetylhexosaminohydrolase, EC 3.2.1.52
   GM2 + H2O ⇌ N-Acetyl-beta-D-galactosamine + GM3  (cytosol)
   Genes: aswu:HUW51_05890
Subsystem: Glycosphingolipid biosynthesis - ganglio series

1. Cholesterol:Nad+ 3-Oxidoreductase, EC 1.1.1.145, 5.3.3.1
   Cholesterol + NAD ⇌ Cholestenone + NADH + H+  (cytosol)
   Genes: mhas:MHAS_03213
Subsystem: Steroid degradation

1. Sulfatide sulfohydrolase, EC 3.1.6.1, 3.1.6.8
   Sulfatide + H2O ⇌ Cerebroside + Sulfate + H+  (cytosol)
   Genes: vir:X953_15095
2. Digalactosylceramide galactohydrolase, EC 3.2.1.22
   Digalactosylceramide + H2O ⇌ beta D-Galactose + Cerebroside  (cytosol)
   Genes: smut:SMUGS5_03905
Subsystem: Sphingolipid metabolism

1. Estrone 3-sulfate sulfohydrolase, EC 3.1.6.1, 3.1.6.2
   Estrone 3-sulfate + H2O → Estrone + Sulfate + H+  (cytosol)
   Genes: vir:X953_15095
Subsystem: Steroid hormone biosynthesis

1. Udp-N-Acetyl-D-Glucosamine:Undecaprenyl-Phosphate N-Acetyl-D-Glucosamine Phosphotransferase, EC 2.7.8.33
   Undecaprenylphosphate + UDP-N-acetylglucosamine ⇌ Undecaprenyl diphospho N-acetyl-glucosamine + UMP  (cytosol)
   Genes: smu:SMU_246
Subsystem: enterobacterial common antigen biosynthesis

1. (R)-Prunasin beta-D-glucohydrolase, EC 3.2.1.118
   H2O + (R)-Prunasin ⇌ Mandelonitrile + ALPHA-D-GLUCOSE  (cytosol)
   Genes: noa:BKM31_32915
2. amygdalin beta-glucosidase, EC 3.2.1.117
   (R)-Prunasin + ALPHA-D-GLUCOSE ⇌ (R)-Amygdalin + H2O  (cytosol)
   Genes: noa:BKM31_32915
Subsystem: Cyanoamino acid metabolism

1. Carbonic acid hydro-lyase, EC 4.2.1.1
   H+ + H2CO3 ⇌ H2O + CO2  (cytosol)
   Genes: smu:SMU_328 or smu:SMU_1595
Subsystem: cyanate degradation

1. ATP:lipoate adenylyltransferase, EC 2.7.7.63
   (R)-Lipoic acid + ATP → PPi + Lipoyl-AMP  (cytosol)
   Genes: smu:SMU_131
2. rxn07585, EC 2.7.7.63
   Lipoyl-AMP + Apoprotein ⇌ Protein N6-(lipoyl)lysine + AMP + 2 H+  (cytosol)
   Genes: smu:SMU_131
Subsystem: Lipoic acid metabolism

1. 2-phosphoglycerate kinase, EC 2.7.2.-
   ATP + 2-Phospho-D-glycerate ⇌ DPG + ADP + H+  (cytosol)
   Genes: cgw:UR58_C0001G0492
Subsystem: cyclic 2,3-bisphosphoglycerate biosynthesis

1. GDPmannose:dolichyl-phosphate O-beta-D-mannosyltransferase, EC 2.4.1.83
   GDP-mannose + Dolichyl phosphate + H+ ⇌ Dolichyl phosphate D-mannose + GDP  (cytosol)
   Genes: mag:amb1082 or nph:NP_4658A
Subsystem: N-Glycan biosynthesis

1. Udp-2,3-Bis(3-Hydroxytetradecanoyl)Glucosamine:2,3-Bis-(3-Hydroxytetradecanoyl)-Alpha-D-Glucosaminyl-1-Phosphate 2,3-Bis(3-Hydroxytetradecanoyl)-Glucosaminyltransferase, EC 2.4.1.182
   UDP-2,3-bis(3-hydroxytetradecanoyl)glucosamine + Lipid X ⇌ Lipid A disaccharide + UDP  (cytosol)
   Genes: bacc:BRDCF_p905
2. CTP:3-deoxy-D-manno-octulosonate cytidylyltransferase, EC 2.7.7.38
   KDO + CTP → CMP-KDO + PPi + H+  (cytosol)
   Genes: lyj:FKV23_08795
Subsystem: Lipopolysaccharide biosynthesis

1. Atp:3'-Dephospho-Coa 5-Triphosphoribosyltransferase, EC 2.4.2.52, 2.7.8.25
   ATP + Dephospho-CoA ⇌ 2'-(5''-triphosphoribosyl)-3'-dephospho-CoA + Adenine  (cytosol)
   Genes: auh:AWM75_07060 or bhan:CGC63_11360 or smc:SmuNN2025_1011
Subsystem: citrate lyase activation

1. Glutathione: 15-HPETE oxidoreductase, EC 1.11.1.9
   15(S)-HPETE + 2 GSH → 15(S)-HETE + H2O + Oxidized glutathione  (cytosol)
   Genes: capr:EQM14_13950
2. Glutathione: 5-HPETE oxidoreductase, EC 1.11.1.9
   5(S)-HPETE + 2 GSH → 5-HETE + H2O + Oxidized glutathione  (cytosol)
   Genes: capr:EQM14_13950
Subsystem: Arachidonic acid metabolism

1. Phosphoenolpyruvate:glycerone phosphotransferase, EC 2.7.1.121
   Phosphoenolpyruvate + Glycerone → Pyruvate + Glycerone-phosphate  (cytosol)
   Genes: cai:Caci_1098
Subsystem: glycerol degradation V

1. R06113, EC 3.2.1.122, 3.2.1.93
   H2O + Trehalose 6-phosphate ⇌ beta-D-Glucose + beta-D-Glucose 6-phosphate  (cytosol)
   Genes: smj:SMULJ23_1785
Subsystem: trehalose degradation I (low osmolarity)

1. N-(5-Amino-5-Carboxypentanoyl)-L-Cysteinyl-D-Valine Synthase, EC 6.3.2.26
   H2O + 3 ATP + L-Cysteine + L-Valine + L-2-Aminoadipate → ACV + 3 PPi + 3 AMP + 6 H+  (cytosol)
   Genes: aab:A4R43_03220 or amyy:YIM_39185
Subsystem: Penicillin and cephalosporin biosynthesis

1. D-Threo-2,4-Diaminopentanoate:Nadp+ Oxidoreductase(Deaminating), EC 1.4.1.12
   2,4-Diaminopentanoate + H2O + NADP ⇌ 2-Amino-4-oxopentanoate + NADPH + NH3 + H+  (cytosol)
   Genes: smc:SmuNN2025_1443
2. D-threo-2,4-diaminopentanoate:NAD+ oxidoreductase (deaminating), EC 1.4.1.12
   H2O + NAD + 2,4-Diaminopentanoate ⇌ NADH + NH3 + H+ + 2-Amino-4-oxopentanoate  (cytosol)
   Genes: smc:SmuNN2025_1443
Subsystem: D-Arginine and D-ornithine metabolism

1. 4-isopropenyl-7-methyloxepan-2-one lactonohydrolase, EC 3.1.1.83
   (4S,7R)-4-Isopropenyl-7-methyl-2-oxo-oxepanone + H2O → (3S)-6-Hydroxy-3-isopropenyl-heptanoate + H+  (cytosol)
   Genes: lmoi:VV02_16325
Subsystem: Limonene and pinene degradation

1. FMNH2:NAD+ oxidoreductase, EC 1.5.1.-, 1.5.1.29, 1.5.1.39
   NAD + FMNH2 ⇌ NADH + FMN + H+  (cytosol)
   Genes: lje:BUE77_07795
Subsystem: Butirosin and neomycin biosynthesis

1. Glu-Trna(Gln):L-Glutamine Amido-Ligase(Adp-Forming), EC 6.3.5.7
   Glu-tRNA(Gln) + H2O + ATP + L-Glutamine ⇌ Gln-tRNA(Gln) + ADP + Phosphate + L-Glutamate + H+  (cytosol)
   Genes: smu:SMU_1821c or smu:SMU_1820c or smut:SMUGS5_08175
2. Asp-tRNA(Asn):L-glutamine amido-ligase (ADP-forming), EC 6.3.5.6
   Asn-tRNA(Asn) + ADP + Phosphate + L-Glutamate + 2 H+ ⇌ Asp-tRNA(Asn) + H2O + ATP + L-Glutamine  (cytosol)
   Genes: smu:SMU_1821c or smu:SMU_1820c or smut:SMUGS5_08175
Subsystem: Aminoacyl-tRNA biosynthesis

1. Isochorismate Pyruvate-Lyase (Salicylate-Forming), EC 4.2.99.21
   Isochorismate → SALC + Pyruvate  (cytosol)
   Genes: smut:SMUGS5_02330
Subsystem: Biosynthesis of siderophore group nonribosomal peptides

1. RXN-9458.ce
   2 Fe2+ [extracellular] ⇌ 2 Fe2+ [cytosol]
Subsystem: iron reduction and absorption

1. L-Aspartate-4-Semialdehyde Hydro-Lyase (Adding Pyruvate And Cyclizing), EC 4.2.1.52
   Pyruvate + L-Aspartate4-semialdehyde → Dihydrodipicolinate + 2 H2O + H+  (cytosol)
Subsystem: L-lysine biosynthesis I

1. SULFITE-REDUCTASE-FERREDOXIN-RXN, EC 1.8.7.1
   6 Oxidized-ferredoxins + 3 H2O + H2S ⇌ 6 Reduced-ferredoxins + 6 H+ + Sulfite  (cytosol)
Subsystem: assimilatory sulfate reduction II

1. rxn41427_c, EC 2.8.1.m
   3 H+ + H2S + L-Aspartate4-semialdehyde + 2 Reduced-ferredoxins ⇌ H2O + Homocysteine + 2 Oxidized-ferredoxins  (cytosol)
Subsystem: L-methionine biosynthesis IV (archaea)

1. R09996
   2 NO ⇌ N2 + O2  (cytosol)
Subsystem: nitrite-dependent anaerobic methane oxidation

1. bifurcating [FeFe] hydrogenase, EC 1.12.1.4
   NAD + 2 H2 + 2 Oxidized-ferredoxins ⇌ NADH + 3 H+ + 2 Reduced-ferredoxins  (cytosol)
Subsystem: hydrogen production I

1. D-glucose transport in via proton symport
   D-Glucose [extracellular] + H+ [extracellular] ⇌ D-Glucose [cytosol] + H+ [cytosol]
Subsystem: 1,3-propanediol biosynthesis (engineered)

1. rxn42091_c
   2 N5-formyl-N5-hydroxy-L-ornithine + 11 ATP + L-Glutamate + L-Lysine + L-Arginine + 2 L-Serine + L-Tyrosine + 2 L-Threonine + L-2,4-Diaminobutyrate ⇌ ferribactin + H2O + 11 PPi + 11 AMP + 22 H+  (cytosol)
2. RXN-11126
   2 N5-formyl-N5-hydroxy-L-ornithine + L-Glutamate + L-Lysine + L-Arginine + 2 L-Serine + L-Tyrosine + 2 L-Threonine + L-2,4-Diaminobutyrate ⇌ ferribactin + 12 H2O  (cytosol)
Subsystem: pyoverdine I biosynthesis

1. Reduced Flavodoxin:Dinitrogen Oxidoreductase (Atp-Hydrolysing), EC 1.19.6.1
   H2O + ATP + 7 H+ + N2 + 6 Reduced-flavodoxins ⇌ ADP + Phosphate + 2 NH3 + 6 Oxidized-flavodoxins  (cytosol)
Subsystem: nitrogen fixation II (flavodoxin)